A KEGG organism pathway
Organism: Flavobacterium psychrophilum 950106-1/1 (Prokaryotes > Bacteria > Bacteroidota > Flavobacterium) (part 5 of 5)
The steps and any description are KEGG's general ones. This genome's genes are matched to them by orthology.

Further reactions
* L-Serine <=> L-Cysteine. L-Serine + Hydrogen sulfide <=> L-Cysteine + H2O (R00891, EC 4.2.1.22). Catalysed by cystathionine beta-synthase: IB65_03990, IB65_05605.
* L-Serine <=> 5,10-Methylenetetrahydromethanopterin. L-Serine + 5,6,7,8-Tetrahydromethanopterin <=> 5,10-Methylenetetrahydromethanopterin + Glycine + H2O (R09099, EC 2.1.2.1). Catalysed by glycine hydroxymethyltransferase: glyA.
* Uroporphyrinogen I <=> Coproporphyrinogen I. Uroporphyrinogen I <=> Coproporphyrinogen I + 4 CO2 (R04972, EC 4.1.1.37). Catalysed by uroporphyrinogen decarboxylase: hemE.
* Heme <=> Heme O. Heme + H2O + trans,trans-Farnesyl diphosphate <=> Heme O + Diphosphate (R07411, EC 2.5.1.141). Catalysed by heme o synthase: IB65_10605.
* Heme O <=> Heme A. Heme O + H2O + 2 Acceptor <=> Heme A + 2 Reduced acceptor (R07412, EC 1.17.99.9). Catalysed by heme a synthase: IB65_08170.
* Hydroxyproline <=> L-1-Pyrroline-3-hydroxy-5-carboxylate. Hydroxyproline + NAD+ <=> L-1-Pyrroline-3-hydroxy-5-carboxylate + NADH + H+ (R03291, EC 1.5.1.2). Catalysed by pyrroline-5-carboxylate reductase: IB65_00260.
* Hydroxyproline <=> L-1-Pyrroline-3-hydroxy-5-carboxylate. Hydroxyproline + NADP+ <=> L-1-Pyrroline-3-hydroxy-5-carboxylate + NADPH + H+ (R03293, EC 1.5.1.2). Catalysed by pyrroline-5-carboxylate reductase: IB65_00260.
* alpha-D-Ribose 1-phosphate <=> D-Ribose 5-phosphate (R01057, EC 5.4.2.2). Catalysed by phosphoglucomutase: IB65_05300.
* UMP <=> UTP. UTP + H2O <=> UMP + Diphosphate (R00662, EC 3.6.1.-). Catalysed by nucleoside triphosphate pyrophosphatase: IB65_06730.
* UMP <=> Uridine. UMP + H2O <=> Uridine + Orthophosphate (R00963, EC 3.1.3.5). Catalysed by 5'-nucleotidase: IB65_09155; 5'/3'-nucleotidase: IB65_11780.
* UMP <=> Uracil. UMP + Diphosphate <=> Uracil + 5-Phospho-alpha-D-ribose 1-diphosphate (R00966, EC 2.4.2.9). Catalysed by uracil phosphoribosyltransferase: IB65_12485; pyrimidine operon attenuation protein / uracil phosphoribosyltransferase: IB65_06830, IB65_08940.
* UMP <=> Uridine. UTP + Uridine <=> UDP + UMP (R00967). Catalysed by uridine kinase: IB65_05205.
* UMP <=> Uridine. GTP + Uridine <=> GDP + UMP (R00968, EC 2.7.1.48). Catalysed by uridine kinase: IB65_05205.
* UMP <=> Uridine. ITP + Uridine <=> IDP + UMP (R00970). Catalysed by uridine kinase: IB65_05205.
* UMP <=> Uridine. dGTP + Uridine <=> dGDP + UMP (R01880). Catalysed by uridine kinase: IB65_05205.
* UMP <=> Uridine. dTTP + Uridine <=> dTDP + UMP (R02097). Catalysed by uridine kinase: IB65_05205.
* UMP <=> Uridine. dCTP + Uridine <=> dCDP + UMP (R02327). Catalysed by uridine kinase: IB65_05205.
* UMP <=> Uridine. dUTP + Uridine <=> dUDP + UMP (R02332). Catalysed by uridine kinase: IB65_05205.
* Thiamin diphosphate <=> Thiamin monophosphate. Thiamin diphosphate + H2O <=> Thiamin monophosphate + Orthophosphate (R00615, EC 3.6.1.-). Catalysed by ribosome biogenesis GTPase / thiamine phosphate phosphatase: IB65_01145.
* Thiamin diphosphate <=> Thiamin triphosphate. Thiamin diphosphate + ADP <=> Thiamin triphosphate + AMP (R11319, EC 2.7.4.3). Catalysed by adenylate kinase: IB65_06430.
* 2-Polyprenyl-6-methoxy-1,4-benzoquinone <=> 2-Polyprenyl-3-methyl-6-methoxy-1,4-benzoquinone. 2-Polyprenyl-6-methoxy-1,4-benzoquinone + S-Adenosyl-L-methionine <=> 2-Polyprenyl-3-methyl-6-methoxy-1,4-benzoquinone + S-Adenosyl-L-homocysteine (R08774). Catalysed by demethylmenaquinone methyltransferase / 2-methoxy-6-polyprenyl-1,4-benzoquinol methylase: IB65_01505.
* meso-2,6-Diaminoheptanedioate <=> UDP-N-acetylmuramoyl-L-alanyl-gamma-D-glutamyl-meso-2,6-diaminopimelate. ATP + UDP-N-acetylmuramoyl-L-alanyl-D-glutamate + meso-2,6-Diaminoheptanedioate <=> ADP + Orthophosphate + UDP-N-acetylmuramoyl-L-alanyl-gamma-D-glutamyl-meso-2,6-diaminopimelate (R02788, EC 6.3.2.13). Catalysed by UDP-N-acetylmuramoyl-L-alanyl-D-glutamate--2,6-diaminopimelate ligase: IB65_10375.
* UDP-N-acetylmuramoyl-L-alanyl-gamma-D-glutamyl-meso-2,6-diaminopimelate <=> UDP-N-acetylmuramoyl-L-alanyl-D-glutamyl-6-carboxy-L-lysyl-D-alanyl-D-alanine. ATP + UDP-N-acetylmuramoyl-L-alanyl-gamma-D-glutamyl-meso-2,6-diaminopimelate + D-Alanyl-D-alanine <=> ADP + Orthophosphate + UDP-N-acetylmuramoyl-L-alanyl-D-glutamyl-6-carboxy-L-lysyl-D-alanyl-D-alanine (R04617, EC 6.3.2.10). Catalysed by Alr-MurF fusion protein: IB65_04945; UDP-N-acetylmuramoyl-tripeptide--D-alanyl-D-alanine ligase: IB65_06580.
* UDP-N-acetylmuramoyl-L-alanyl-D-glutamyl-6-carboxy-L-lysyl-D-alanyl-D-alanine <=> Undecaprenyl-diphospho-N-acetylmuramoyl-L-alanyl-D-glutamyl-meso-2,6-diaminopimeloyl-D-alanyl-D-alanine. UDP-N-acetylmuramoyl-L-alanyl-D-glutamyl-6-carboxy-L-lysyl-D-alanyl-D-alanine + di-trans,poly-cis-Undecaprenyl phosphate <=> UMP + Undecaprenyl-diphospho-N-acetylmuramoyl-L-alanyl-D-glutamyl-meso-2,6-diaminopimeloyl-D-alanyl-D-alanine (R05630, EC 2.7.8.13). Catalysed by phospho-N-acetylmuramoyl-pentapeptide-transferase: IB65_10370.
* Undecaprenyl-diphospho-N-acetylmuramoyl-L-alanyl-D-glutamyl-meso-2,6-diaminopimeloyl-D-alanyl-D-alanine <=> Undecaprenyl-diphospho-N-acetylmuramoyl-(N-acetylglucosamine)-L-alanyl-D-glutamyl-meso-2,6-diaminopimeloyl-D-alanyl-D-alanine. Undecaprenyl-diphospho-N-acetylmuramoyl-L-alanyl-D-glutamyl-meso-2,6-diaminopimeloyl-D-alanyl-D-alanine + UDP-N-acetyl-alpha-D-glucosamine <=> Undecaprenyl-diphospho-N-acetylmuramoyl-(N-acetylglucosamine)-L-alanyl-D-glutamyl-meso-2,6-diaminopimeloyl-D-alanyl-D-alanine + UDP (R05032, EC 2.4.1.227). Catalysed by UDP-N-acetylglucosamine--N-acetylmuramyl-(pentapeptide) pyrophosphoryl-undecaprenol N-acetylglucosamine transferase: IB65_10355.
* D-Glucuronolactone <=> D-Glucarate. D-Glucuronolactone + NAD+ + 2 H2O <=> D-Glucarate + NADH + H+ (R02957, EC 1.2.1.3). Catalysed by aldehyde dehydrogenase (NAD+): IB65_04080.
* Indole-3-acetaldehyde <=> Indole-3-acetate. Indole-3-acetaldehyde + NAD+ + H2O <=> Indole-3-acetate + NADH + H+ (R02678, EC 1.2.1.3). Catalysed by aldehyde dehydrogenase (NAD+): IB65_04080.
* L-Formylkynurenine <=> Formylanthranilate. L-Formylkynurenine + H2O <=> Formylanthranilate + L-Alanine (R03936, EC 3.7.1.3). Catalysed by kynureninase: IB65_11160.
* Anthranilate <=> L-Kynurenine. L-Kynurenine + H2O <=> Anthranilate + L-Alanine (R00987, EC 3.7.1.3). Catalysed by kynureninase: IB65_11160.
* 3-Hydroxyanthranilate <=> Cinnavalininate. 2 3-Hydroxyanthranilate + 4 Oxygen <=> Cinnavalininate + 2 Superoxide + 2 Hydrogen peroxide + 2 H+ (R02670, EC 1.11.1.21). Catalysed by catalase-peroxidase: IB65_08610.
* Nicotinate D-ribonucleotide <=> Nicotinate D-ribonucleoside. Nicotinate D-ribonucleotide + H2O <=> Nicotinate D-ribonucleoside + Orthophosphate (R03346, EC 3.1.3.5). Catalysed by 5'-nucleotidase: IB65_09155; 5'/3'-nucleotidase: IB65_11780.
* Nicotinate D-ribonucleoside <=> Nicotinate. Nicotinate D-ribonucleoside + Orthophosphate <=> Nicotinate + alpha-D-Ribose 1-phosphate + H+ (R02295, EC 2.4.2.1). Catalysed by purine-nucleoside phosphorylase: IB65_06980.
* NAD+ <=> NADP+. ATP + NAD+ <=> ADP + NADP+ (R00104, EC 2.7.1.23). Catalysed by NAD+ kinase: ppnK (IB65_10535).
* NAD+ <=> Nicotinamide. NAD+ + Histone N6-acetyl-L-lysine + H2O <=> Nicotinamide + Histone-L-lysine + O-Acetyl-ADP-ribose + H+ (R10633, EC 2.3.1.286). Catalysed by NAD-dependent protein deacetylase/lipoamidase: IB65_08985.
* NAD+ <=> Nicotinamide. NAD+ + Protein N6-acetyl-L-lysine + H2O <=> Nicotinamide + Protein lysine + O-Acetyl-ADP-ribose + H+ (R10634, EC 2.3.1.286). Catalysed by NAD-dependent protein deacetylase/lipoamidase: IB65_08985.
* dGDP <=> dGTP. dGTP + Pyruvate <=> dGDP + Phosphoenolpyruvate (R01858, EC 2.7.1.40). Catalysed by pyruvate kinase: IB65_00920.
* dGDP <=> dGMP. ATP + dGMP <=> ADP + dGDP (R02090, EC 2.7.4.8). Catalysed by guanylate kinase: IB65_01610.
* dCDP <=> dCMP. ATP + dCMP <=> ADP + dCDP (R01665, EC 2.7.4.25). Catalysed by CMP/dCMP kinase: IB65_08520.
* 4-Methyl-2-oxopentanoate <=> L-Leucine. L-Leucine + H2O + NAD+ <=> 4-Methyl-2-oxopentanoate + Ammonia + NADH + H+ (R01088, EC 1.4.1.9). Catalysed by leucine dehydrogenase: IB65_02585.
* Links Enzyme N6-(lipoyl)lysine + 4-Methyl-2-oxopentanoate and [Dihydrolipoyllysine-residue (2-methylpropanoyl)transferase] S-(3-methylbutanoyl)dihydrolipoyllysine. 4-Methyl-2-oxopentanoate + Enzyme N6-(lipoyl)lysine <=> [Dihydrolipoyllysine-residue (2-methylpropanoyl)transferase] S-(3-methylbutanoyl)dihydrolipoyllysine + CO2 (R01702, EC 1.2.4.4). Catalysed by 2-oxoisovalerate dehydrogenase E1 component: IB65_04760.
* L-Alanine <=> Pyruvate. L-Alanine + NAD+ + H2O <=> Pyruvate + Ammonia + NADH + H+ (R00396, EC 1.4.1.1). Catalysed by alanine dehydrogenase: IB65_04965.
* L-Alanine <=> D-Alanine (R00401, EC 5.1.1.1). Catalysed by Alr-MurF fusion protein: IB65_04945.
* Indole <=> L-Tryptophan. L-Serine + Indole <=> L-Tryptophan + H2O (R00674, EC 4.2.1.20). Catalysed by tryptophan synthase alpha chain: IB65_02455; tryptophan synthase beta chain: IB65_02460.
* Pyridoxal phosphate <=> Pyridoxamine phosphate. Pyridoxamine phosphate + H2O + Oxygen <=> Pyridoxal phosphate + Ammonia + Hydrogen peroxide (R00277, EC 1.4.3.5). Catalysed by pyridoxamine 5'-phosphate oxidase: IB65_08475.
* Thymidine <=> dTMP. ATP + Thymidine <=> ADP + dTMP (R01567, EC 2.7.1.21). Catalysed by thymidine kinase: IB65_04940.
* dTTP <=> dTMP. dTTP + H2O <=> dTMP + Diphosphate (R11323, EC 3.6.1.-). Catalysed by nucleoside triphosphate pyrophosphatase: IB65_06730.
* Thymidine <=> dTMP. dTMP + H2O <=> Thymidine + Orthophosphate (R01569, EC 3.1.3.5). Catalysed by 5'-nucleotidase: IB65_09155; 5'/3'-nucleotidase: IB65_11780.
* 7,8-Diaminononanoate <=> 8-Amino-7-(carboxyamino)nonanoate. 7,8-Diaminononanoate + CO2 <=> 8-Amino-7-(carboxyamino)nonanoate (R12933, EC 6.3.3.3). Catalysed by dethiobiotin synthetase: IB65_11765.
* 3-Hydroxypimeloyl-CoA <=> 3-Oxopimeloyl-CoA. 3-Hydroxypimeloyl-CoA + NAD+ <=> 3-Oxopimeloyl-CoA + NADH + H+ (R05305, EC 1.1.1.35). Catalysed by 3-hydroxyacyl-CoA dehydrogenase: IB65_08575.
* 3-Oxopimeloyl-CoA <=> Glutaryl-CoA. 3-Oxopimeloyl-CoA + CoA <=> Glutaryl-CoA + Acetyl-CoA (R05586, EC 2.3.1.16). Catalysed by acetyl-CoA acyltransferase: IB65_08585.
* Biotin <=> Biotinyl-5'-AMP. ATP + Biotin <=> Diphosphate + Biotinyl-5'-AMP (R01074, EC 6.3.4.15). Catalysed by BirA family transcriptional regulator, biotin operon repressor / biotin---[acetyl-CoA-carboxylase] ligase: IB65_02940.
* Biotinyl-5'-AMP <=> Holo-[carboxylase]. Biotinyl-5'-AMP + Apo-[carboxylase] <=> AMP + Holo-[carboxylase] (R05145, EC 6.3.4.15). Catalysed by BirA family transcriptional regulator, biotin operon repressor / biotin---[acetyl-CoA-carboxylase] ligase: IB65_02940.
* HCO3- <=> CO2. HCO3- + H+ <=> CO2 + H2O (R10092, EC 4.2.1.1). Catalysed by carbonic anhydrase: IB65_10200.
* Tetrahydrobiopterin <=> 4a-Hydroxytetrahydrobiopterin. L-Phenylalanine + Tetrahydrobiopterin + Oxygen <=> L-Tyrosine + 4a-Hydroxytetrahydrobiopterin (R07211, EC 1.14.16.1). Catalysed by phenylalanine-4-hydroxylase: IB65_09790.
* Tetrahydrobiopterin <=> 7,8-Dihydrobiopterin. Tetrahydrobiopterin + NADP+ <=> 7,8-Dihydrobiopterin + NADPH + H+ (R11765, EC 1.5.1.3). Catalysed by dihydrofolate reductase: IB65_01510.
* Propanoate <=> Propanoyl-CoA. ATP + Propanoate + CoA <=> AMP + Diphosphate + Propanoyl-CoA (R00925, EC 6.2.1.1). Catalysed by acetyl-CoA synthetase: IB65_04330.
* D-Tagatose 6-phosphate <=> D-Tagatose 1,6-bisphosphate. D-Tagatose 6-phosphate + ATP <=> D-Tagatose 1,6-bisphosphate + ADP (R03236, EC 2.7.1.11). Catalysed by 6-phosphofructokinase 1: IB65_08010.
* D-Tagatose 6-phosphate <=> D-Tagatose 1,6-bisphosphate. CTP + D-Tagatose 6-phosphate <=> CDP + D-Tagatose 1,6-bisphosphate (R03237, EC 2.7.1.11). Catalysed by 6-phosphofructokinase 1: IB65_08010.
* D-Tagatose 6-phosphate <=> D-Tagatose 1,6-bisphosphate. UTP + D-Tagatose 6-phosphate <=> UDP + D-Tagatose 1,6-bisphosphate (R03238, EC 2.7.1.11). Catalysed by 6-phosphofructokinase 1: IB65_08010.
* D-Tagatose 6-phosphate <=> D-Tagatose 1,6-bisphosphate. ITP + D-Tagatose 6-phosphate <=> IDP + D-Tagatose 1,6-bisphosphate (R03239, EC 2.7.1.11). Catalysed by 6-phosphofructokinase 1: IB65_08010.
* 4-Aminobutyraldehyde <=> 4-Aminobutanoate. 4-Aminobutyraldehyde + NADP+ + H2O <=> 4-Aminobutanoate + NADPH + H+ (R01986, EC 1.2.1.3). Catalysed by aldehyde dehydrogenase (NAD+): IB65_04080.
* 4-Aminobutyraldehyde <=> 4-Aminobutanoate. 4-Aminobutyraldehyde + NAD+ + H2O <=> 4-Aminobutanoate + NADH + H+ (R02549, EC 1.2.1.3). Catalysed by aldehyde dehydrogenase (NAD+): IB65_04080.
* Putrescine <=> N-Acetylputrescine. Acetyl-CoA + Putrescine <=> CoA + N-Acetylputrescine (R01154, EC 2.3.1.57). Catalysed by diamine N-acetyltransferase: IB65_05695.
* L-Glutamate 5-semialdehyde <=> L-Glutamate. L-Glutamate 5-semialdehyde + NAD+ + H2O <=> L-Glutamate + NADH + H+ (R00245, EC 1.2.1.88). Catalysed by 1-pyrroline-5-carboxylate dehydrogenase: IB65_01950.
* 3'-Phosphoadenylyl sulfate <=> Adenylyl sulfate. 3'-Phosphoadenylyl sulfate + H2O <=> Adenylyl sulfate + Orthophosphate (R00508, EC 3.1.3.7). Catalysed by bifunctional oligoribonuclease and PAP phosphatase NrnA: IB65_09470.
* sn-Glycerol 3-phosphate <=> Glycerone phosphate. sn-Glycerol 3-phosphate + NAD+ <=> Glycerone phosphate + NADH + H+ (R00842, EC 1.1.1.94). Catalysed by glycerol-3-phosphate dehydrogenase (NAD(P)+): IB65_00635.
* sn-Glycerol 3-phosphate <=> Glycerone phosphate. sn-Glycerol 3-phosphate + NADP+ <=> Glycerone phosphate + NADPH + H+ (R00844, EC 1.1.1.94). Catalysed by glycerol-3-phosphate dehydrogenase (NAD(P)+): IB65_00635.
* 1,2-Diacyl-sn-glycerol <=> Phosphatidate. ATP + 1,2-Diacyl-sn-glycerol <=> ADP + Phosphatidate (R02240, EC 2.7.1.107). Catalysed by diacylglycerol kinase (ATP): IB65_07905.
* N-Acetyl-D-glucosamine 6-phosphate <=> N-Acetylmuramic acid 6-phosphate. (R)-Lactate + N-Acetyl-D-glucosamine 6-phosphate <=> N-Acetylmuramic acid 6-phosphate + H2O (R08555, EC 4.2.1.126). Catalysed by N-acetylmuramic acid 6-phosphate etherase: IB65_03560.
* D-Glucose 6-phosphate <=> D-Fructose 6-phosphate (R00771, EC 5.3.1.9). Catalysed by glucose-6-phosphate isomerase: pgi.
* Glutathione <=> Cys-Gly. Glutathione + H2O <=> Cys-Gly + L-Glutamate (R00494, EC 3.4.19.13). Catalysed by gamma-glutamyltranspeptidase / glutathione hydrolase: IB65_08565.
* Cys-Gly <=> Glycine + L-Cysteine. Cys-Gly + H2O <=> L-Cysteine + Glycine (R00899, EC 3.4.11.2, 3.4.13.-). Catalysed by aminopeptidase N: IB65_04650; dipeptidase D: IB65_09655.
* Glutathione <=> (5-L-Glutamyl)-L-amino acid. Glutathione + L-Amino acid <=> Cys-Gly + (5-L-Glutamyl)-L-amino acid (R01262, EC 2.3.2.2). Catalysed by gamma-glutamyltranspeptidase / glutathione hydrolase: IB65_08565.
* R-S-Glutathione <=> R-S-Cysteinylglycine. R-S-Glutathione + H2O <=> R-S-Cysteinylglycine + L-Glutamate (R03916, EC 2.3.2.2). Catalysed by gamma-glutamyltranspeptidase / glutathione hydrolase: IB65_08565.
* R-S-Cysteinylglycine <=> S-Substituted L-cysteine. R-S-Cysteinylglycine + H2O <=> S-Substituted L-cysteine + Glycine (R04951, EC 3.4.11.2, 3.4.13.-). Catalysed by aminopeptidase N: IB65_04650; dipeptidase D: IB65_09655.
* Glutathione disulfide <=> Glutathione. Hydrogen peroxide + 2 Glutathione <=> Glutathione disulfide + 2 H2O (R00274, EC 1.11.1.9). Catalysed by glutathione peroxidase: IB65_06705.
* L-Asparagine <=> L-Aspartate. L-Asparagine + H2O <=> L-Aspartate + Ammonia (R00485, EC 3.5.1.1). Catalysed by L-asparaginase: IB65_11560; L-asparaginase / beta-aspartyl-peptidase: IB65_05155.
* L-Asparagine <=> L-Aspartate. ATP + L-Aspartate + L-Glutamine + H2O <=> AMP + Diphosphate + L-Asparagine + L-Glutamate (R00578, EC 6.3.5.4). Catalysed by asparagine synthase (glutamine-hydrolysing): IB65_02550, IB65_10035.
* ITP <=> IMP. ITP + H2O <=> IMP + Diphosphate (R00720, EC 3.6.1.66). Catalysed by XTP/dITP diphosphohydrolase: IB65_09050.
* ITP <=> IDP. ATP + IDP <=> ADP + ITP (R00722, EC 2.7.4.6). Catalysed by nucleoside-diphosphate kinase: IB65_06660.
* Dolichyl phosphate D-mannose <=> GDP-mannose + Dolichyl phosphate. GDP-mannose + Dolichyl phosphate <=> GDP + Dolichyl phosphate D-mannose (R01009, EC 2.4.1.83). Catalysed by dolichol-phosphate mannosyltransferase: IB65_00755.
* Cob(I)alamin <=> Cobamide coenzyme. ATP + Cob(I)alamin <=> Triphosphate + Cobamide coenzyme (R01492, EC 2.5.1.17). Catalysed by cob(I)alamin adenosyltransferase: IB65_02850.
* Deoxycytidine <=> dCMP. dCMP + H2O <=> Deoxycytidine + Orthophosphate (R01664, EC 3.1.3.5). Catalysed by 5'-nucleotidase: IB65_09155; 5'/3'-nucleotidase: IB65_11780.
* Pyridoxal <=> Pyridoxamine. Pyridoxamine + H2O + Oxygen <=> Pyridoxal + Ammonia + Hydrogen peroxide (R01710, EC 1.4.3.5). Catalysed by pyridoxamine 5'-phosphate oxidase: IB65_08475.
* Pyridoxal <=> Pyridoxine. Pyridoxine + Oxygen <=> Pyridoxal + Hydrogen peroxide (R01711, EC 1.4.3.5). Catalysed by pyridoxamine 5'-phosphate oxidase: IB65_08475.
* (R)-S-Lactoylglutathione <=> (R)-Lactate. (R)-S-Lactoylglutathione + H2O <=> Glutathione + (R)-Lactate (R01736, EC 3.1.2.6). Catalysed by hydroxyacylglutathione hydrolase: IB65_09030.
* Imidazole-4-acetaldehyde <=> Imidazole-4-acetate. Imidazole-4-acetaldehyde + NAD+ + H2O <=> Imidazole-4-acetate + NADH + H+ (R04065, EC 1.2.1.3). Catalysed by aldehyde dehydrogenase (NAD+): IB65_04080.
* Nicotinamide-beta-riboside <=> Nicotinamide. Nicotinamide-beta-riboside + Orthophosphate <=> Nicotinamide + alpha-D-Ribose 1-phosphate (R02294, EC 2.4.2.1). Catalysed by purine-nucleoside phosphorylase: IB65_06980.
* Nicotinamide-beta-riboside <=> Nicotinamide D-ribonucleotide. Nicotinamide D-ribonucleotide + H2O <=> Nicotinamide-beta-riboside + Orthophosphate (R02323, EC 3.1.3.5). Catalysed by 5'-nucleotidase: IB65_09155; 5'/3'-nucleotidase: IB65_11780.
* Nicotinamide D-ribonucleotide <=> NAD+. ATP + Nicotinamide D-ribonucleotide <=> Diphosphate + NAD+ (R00137, EC 2.7.7.18). Catalysed by nicotinate-nucleotide adenylyltransferase: IB65_00645.
* Deoxycytidine <=> Deoxyuridine. Deoxycytidine + H2O <=> Deoxyuridine + Ammonia (R02485, EC 3.5.4.5). Catalysed by cytidine deaminase: IB65_06560.
* Deoxyuridine <=> dUMP. ATP + Deoxyuridine <=> ADP + dUMP (R02099, EC 2.7.1.21). Catalysed by thymidine kinase: IB65_04940.
* Deoxyuridine <=> dUMP. dUMP + H2O <=> Deoxyuridine + Orthophosphate (R02102, EC 3.1.3.5). Catalysed by 5'-nucleotidase: IB65_09155; 5'/3'-nucleotidase: IB65_11780.
* Deoxyuridine <=> Uracil. Deoxyuridine + Orthophosphate <=> Uracil + 2-Deoxy-D-ribose 1-phosphate (R02484, EC 2.4.2.3, 2.4.2.1). Catalysed by uridine phosphorylase: IB65_04780; purine-nucleoside phosphorylase: IB65_06980.
* (R)-S-Lactoylglutathione <=> Methylglyoxal. (R)-S-Lactoylglutathione <=> Glutathione + Methylglyoxal (R02530, EC 4.4.1.5). Catalysed by lactoylglutathione lyase: IB65_11855.
* beta-D-Fructose 6-phosphate <=> alpha-D-Glucose 6-phosphate. alpha-D-Glucose 6-phosphate <=> beta-D-Fructose 6-phosphate (R02740, EC 5.3.1.9). Catalysed by glucose-6-phosphate isomerase: pgi.
* 2-Deoxy-D-ribose 5-phosphate <=> D-Glyceraldehyde 3-phosphate. 2-Deoxy-D-ribose 5-phosphate <=> D-Glyceraldehyde 3-phosphate + Acetaldehyde (R01066, EC 4.1.2.4). Catalysed by deoxyribose-phosphate aldolase: IB65_10665.
* 3-Oxoacyl-[acyl-carrier protein] <=> (3R)-3-Hydroxyacyl-[acyl-carrier protein]. (3R)-3-Hydroxyacyl-[acyl-carrier protein] + NADP+ <=> 3-Oxoacyl-[acyl-carrier protein] + NADPH + H+ (R02767, EC 1.1.1.100). Catalysed by 3-oxoacyl-[acyl-carrier protein] reductase: IB65_04440, IB65_11530.
* (3R)-3-Hydroxyacyl-[acyl-carrier protein] <=> trans-2,3-Dehydroacyl-[acyl-carrier protein]. (3R)-3-Hydroxyacyl-[acyl-carrier protein] <=> trans-2,3-Dehydroacyl-[acyl-carrier protein] + H2O (R10208, EC 4.2.1.59). Catalysed by 3-hydroxyacyl-[acyl-carrier-protein] dehydratase: IB65_11400; UDP-3-O-[3-hydroxymyristoyl] N-acetylglucosamine deacetylase / 3-hydroxyacyl-[acyl-carrier-protein] dehydratase: IB65_04500.
* UDP-N-acetylmuramoyl-L-alanine <=> UDP-N-acetylmuramoyl-L-alanyl-D-glutamate. ATP + UDP-N-acetylmuramoyl-L-alanine + D-Glutamate <=> ADP + Orthophosphate + UDP-N-acetylmuramoyl-L-alanyl-D-glutamate (R02783, EC 6.3.2.9). Catalysed by UDP-N-acetylmuramoylalanine--D-glutamate ligase: IB65_10365.
* UDP-N-acetylmuramoyl-L-alanyl-gamma-D-glutamyl-L-lysine <=> UDPMurNAc(oyl-L-Ala-D-gamma-Glu-L-Lys-D-Ala-D-Ala). ATP + UDP-N-acetylmuramoyl-L-alanyl-gamma-D-glutamyl-L-lysine + D-Alanyl-D-alanine <=> ADP + Orthophosphate + UDPMurNAc(oyl-L-Ala-D-gamma-Glu-L-Lys-D-Ala-D-Ala) (R04573, EC 6.3.2.10). Catalysed by Alr-MurF fusion protein: IB65_04945; UDP-N-acetylmuramoyl-tripeptide--D-alanyl-D-alanine ligase: IB65_06580.
* UDPMurNAc(oyl-L-Ala-D-gamma-Glu-L-Lys-D-Ala-D-Ala) <=> MurAc(oyl-L-Ala-D-gamma-Glu-L-Lys-D-Ala-D-Ala)-diphospho-undecaprenol. UDPMurNAc(oyl-L-Ala-D-gamma-Glu-L-Lys-D-Ala-D-Ala) + di-trans,poly-cis-Undecaprenyl phosphate <=> UMP + MurAc(oyl-L-Ala-D-gamma-Glu-L-Lys-D-Ala-D-Ala)-diphospho-undecaprenol (R05629, EC 2.7.8.13). Catalysed by phospho-N-acetylmuramoyl-pentapeptide-transferase: IB65_10370.
* MurAc(oyl-L-Ala-D-gamma-Glu-L-Lys-D-Ala-D-Ala)-diphospho-undecaprenol <=> Undecaprenyl-diphospho-N-acetylmuramoyl-(N-acetylglucosamine)-L-alanyl-gamma-D-glutamyl-L-lysyl-D-alanyl-D-alanine. MurAc(oyl-L-Ala-D-gamma-Glu-L-Lys-D-Ala-D-Ala)-diphospho-undecaprenol + UDP-N-acetyl-alpha-D-glucosamine <=> Undecaprenyl-diphospho-N-acetylmuramoyl-(N-acetylglucosamine)-L-alanyl-gamma-D-glutamyl-L-lysyl-D-alanyl-D-alanine + UDP (R05662, EC 2.4.1.227). Catalysed by UDP-N-acetylglucosamine--N-acetylmuramyl-(pentapeptide) pyrophosphoryl-undecaprenol N-acetylglucosamine transferase: IB65_10355.
* XTP <=> Xanthosine 5'-phosphate. XTP + H2O <=> Xanthosine 5'-phosphate + Diphosphate (R02720, EC 3.6.1.66). Catalysed by XTP/dITP diphosphohydrolase: IB65_09050.
* Pantetheine <=> Pantetheine 4'-phosphate. ATP + Pantetheine <=> ADP + Pantetheine 4'-phosphate (R02971, EC 2.7.1.33). Catalysed by type III pantothenate kinase: IB65_12300.
* UDP-N-acetylmuramoyl-L-alanine <=> UDP-N-acetylmuramate. ATP + UDP-N-acetylmuramate + L-Alanine <=> ADP + Orthophosphate + UDP-N-acetylmuramoyl-L-alanine (R03193, EC 6.3.2.8). Catalysed by UDP-N-acetylmuramate--alanine ligase: IB65_10350.
* 4-Trimethylammoniobutanal <=> 4-Trimethylammoniobutanoate. 4-Trimethylammoniobutanal + NAD+ + H2O <=> 4-Trimethylammoniobutanoate + NADH + H+ (R03283, EC 1.2.1.3). Catalysed by aldehyde dehydrogenase (NAD+): IB65_04080.
* 3'-AMP <=> Adenosine. 3'-AMP + H2O <=> Adenosine + Orthophosphate (R01562, EC 3.1.3.6). Catalysed by 5'/3'-nucleotidase: IB65_11780.
* 3'-UMP <=> Uridine. 3'-UMP + H2O <=> Uridine + Orthophosphate (R01877, EC 3.1.3.6). Catalysed by 5'/3'-nucleotidase: IB65_11780.
* Carbamate <=> Carbamoyl phosphate. ATP + Carbamate <=> ADP + Carbamoyl phosphate (R01395, EC 6.3.5.5). Catalysed by carbamoyl-phosphate synthase large subunit: IB65_09990; carbamoyl-phosphate synthase small subunit: IB65_06190.
* D-Allose 6-phosphate <=> D-Allulose 6-phosphate (R09030, EC 5.3.1.6). Catalysed by ribose 5-phosphate isomerase B: IB65_12585.
* L-Selenocysteine <=> L-Alanine + Hydrogen selenide. L-Selenocysteine + Reduced acceptor <=> Hydrogen selenide + L-Alanine + Acceptor (R03599, EC 4.4.1.16). Catalysed by cysteine desulfurase / selenocysteine lyase: IB65_12075.
* Glutaminyl-tRNA <=> L-Glutamine. ATP + L-Glutamine + tRNA(Gln) <=> AMP + Diphosphate + Glutaminyl-tRNA (R03652, EC 6.1.1.18). Catalysed by glutaminyl-tRNA synthetase: IB65_12615.
* 3'-CMP <=> Cytidine. 3'-CMP + H2O <=> Cytidine + Orthophosphate (R02370, EC 3.1.3.6). Catalysed by 5'/3'-nucleotidase: IB65_11780.
* 5-Hydroxyindoleacetaldehyde <=> 5-Hydroxyindoleacetate. 5-Hydroxyindoleacetaldehyde + NAD+ + H2O <=> 5-Hydroxyindoleacetate + H+ + NADH (R04903, EC 1.2.1.3). Catalysed by aldehyde dehydrogenase (NAD+): IB65_04080.
* Se-Methyl-L-selenocysteine <=> Methaneselenol. Se-Methyl-L-selenocysteine + H2O <=> Pyruvate + Ammonia + Methaneselenol (R09366, EC 4.4.1.1). Catalysed by cystathionine gamma-lyase: IB65_01640.
* L-Selenomethionine <=> Methaneselenol. L-Selenomethionine + H2O <=> Methaneselenol + Ammonia + 2-Oxobutanoate (R04770, EC 4.4.1.1, 4.4.1.11). Catalysed by cystathionine gamma-lyase: IB65_01640; methionine-gamma-lyase: IB65_08625.
* L-Selenomethionine <=> Selenomethionyl-tRNA(Met). ATP + L-Selenomethionine + tRNA(Met) <=> AMP + Diphosphate + Selenomethionyl-tRNA(Met) (R04773, EC 6.1.1.10). Catalysed by methionyl-tRNA synthetase: IB65_00205.
* Guanosine 3'-phosphate <=> Guanosine. Guanosine 3'-phosphate + H2O <=> Guanosine + Orthophosphate (R02148, EC 3.1.3.6). Catalysed by 5'/3'-nucleotidase: IB65_11780.
* trans-3-Chloroacrylic acid <=> trans-3-Chloroallyl aldehyde. trans-3-Chloroallyl aldehyde + H2O <=> trans-3-Chloroacrylic acid + 2 H+ (R05237, EC 1.2.1.3). Catalysed by aldehyde dehydrogenase (NAD+): IB65_04080.
* cis-3-Chloroacrylic acid <=> cis-3-Chloroallyl aldehyde. cis-3-Chloroallyl aldehyde + H2O <=> cis-3-Chloroacrylic acid + 2 H+ (R05238, EC 1.2.1.3). Catalysed by aldehyde dehydrogenase (NAD+): IB65_04080.
* Chloroacetic acid <=> Chloroacetaldehyde. Chloroacetaldehyde + NAD+ + H2O <=> Chloroacetic acid + NADH + H+ (R05286, EC 1.2.1.3). Catalysed by aldehyde dehydrogenase (NAD+): IB65_04080.
* Chloroacetic acid <=> Glycolate. Chloroacetic acid + H2O <=> Glycolate + Hydrochloric acid (R05287, EC 3.8.1.2). Catalysed by 2-haloacid dehalogenase: IB65_06385.
* L-Allothreonine <=> Glycine. L-Allothreonine <=> Glycine + Acetaldehyde (R06171, EC 4.1.2.48). Catalysed by threonine aldolase: IB65_04005.
* (6Z,9Z,12Z)-Octadecatrienoic acid <=> Linoleate. Linoleate + 2 Reduced ferredoxin + Oxygen + 2 H+ <=> (6Z,9Z,12Z)-Octadecatrienoic acid + 2 Oxidized ferredoxin + 2 H2O (R07063, EC 1.14.19.46). Catalysed by sn-1 linoleoyl-lipid 6-desaturase: IB65_01940.
* (S)-2-Aminobutanoate <=> 2-Oxobutanoate. (S)-2-Aminobutanoate + 2-Oxoglutarate <=> 2-Oxobutanoate + L-Glutamate (R10991, EC 2.6.1.42). Catalysed by branched-chain amino acid aminotransferase: IB65_02135, IB65_08665, IB65_10080.
* H. pylori KDO2-lipid IVA <=> Stearoyl-KDO2-lipid IVA. Octadecanoyl-[acyl-carrier protein] + H. pylori KDO2-lipid IVA <=> Stearoyl-KDO2-lipid IVA + Acyl-carrier protein (R12193, EC 2.3.1.-). Catalysed by Kdo2-lipid IVA lauroyltransferase/acyltransferase: IB65_03930.
* Acyl-[acyl-carrier protein] + Malonyl-[acyl-carrier protein] <=> 3-Oxoacyl-[acyl-carrier protein] + CO2 + Acyl-carrier protein (R02768, EC 2.3.1.179, 2.3.1.41). Catalysed by 3-oxoacyl-[acyl-carrier-protein] synthase I: IB65_11450, IB65_11525; 3-oxoacyl-[acyl-carrier-protein] synthase II: IB65_00905, IB65_11430.

Other genes on the map
* IB65_04220: cytochrome oxidase subunit I [K00404; EC 7.1.1.9]
* IB65_04215: cytochrome C oxidase [K00405]
* IB65_05405: cytochrome C oxidase subunit III [K00406]
* IB65_05400: cytochrome C oxidase subunit IV [K00407]
* IB65_12440: ATP synthase F0 subunit A [K02108]
* IB65_12430: ATP F0F1 synthase subunit B [K02109]
* IB65_12435: ATP synthase subunit C [K02110]
* IB65_12420: ATP F0F1 synthase subunit alpha [K02111; EC 7.1.2.2, 7.2.2.1]
* IB65_00510: ATP synthase subunit beta [K02112; EC 7.1.2.2, 7.2.2.1]
* IB65_12425: ATP synthase subunit delta [K02113]
* IB65_00515: ATP synthase subunit delta [K02114]
* IB65_12415: ATP F0F1 synthase subunit gamma [K02115]
* IB65_01765: cytochrome C oxidase [K02274; EC 7.1.1.9]
* IB65_01760: cytochrome C oxidase subunit II [K02275; EC 7.1.1.9]
* IB65_10610: cytochrome oxidase subunit III [K02276; EC 7.1.1.9]
* IB65_10615: cytochrome oxidase subunit III [K02276; EC 7.1.1.9]
* IB65_10380: penicillin-binding protein [K03587; EC 3.4.16.4]
* IB65_11860: peptidoglycan transglycosylase [K03814; EC 2.4.99.28]
* IB65_09665: NADH dehydrogenase [K03885; EC 1.6.5.9]
* IB65_00050: penicillin-binding protein [K05366; EC 2.4.99.28, 3.4.16.4]
* IB65_11275: penicillin-binding protein [K05367; EC 2.4.99.28]
* IB65_12230: penicillin-binding protein [K05515; EC 3.4.16.4]
* IB65_00100: cytochrome C552 [K08738]
* IB65_05395: bifunctional cbb3-type cytochrome c oxidase subunit I/II [K15862; EC 7.1.1.9]

This pathway is Metabolic pathways - Flavobacterium psychrophilum 950106-1/1.
KEGG pathway fpq01100

Modules complete in this genome
* Valine/isoleucine biosynthesis, pyruvate => valine / 2-oxobutanoate => isoleucine (M00019)
* Tryptophan biosynthesis, chorismate => tryptophan (M00023)
* C10-C20 isoprenoid biosynthesis, bacteria (M00364)
* Histidine biosynthesis, PRPP => histidine (M00026)
* Methionine degradation (M00035)
* De novo purine biosynthesis, PRPP + glutamine => IMP (M00048)
* Adenine ribonucleotide biosynthesis, IMP => ADP,ATP (M00049)
* Guanine ribonucleotide biosynthesis, IMP => GDP,GTP (M00050)
* Pyrimidine ribonucleotide biosynthesis, UMP => UDP/UTP,CDP/CTP (M00052)
* Cytochrome c oxidase, cbb3-type (M00156)
* Deoxyribonucleotide biosynthesis, ADP/GDP/CDP/UDP => dATP/dGTP/dCTP/dUTP (M00053)
* beta-Oxidation, acyl-CoA synthesis (M00086)
* CMP-KDO biosynthesis, ribulose-5P => CMP-KDO (M00063)
* Cysteine biosynthesis, homocysteine + serine => cysteine (M00338)
* Histidine degradation, histidine => N-formiminoglutamate => glutamate (M00045)
* NADH:quinone oxidoreductase, prokaryotes (M00144)
* Citrate cycle, first carbon oxidation, oxaloacetate => 2-oxoglutarate (M00010)
* Citrate cycle, second carbon oxidation, 2-oxoglutarate => oxaloacetate (M00011)
* Glycolysis, core module involving three-carbon compounds (M00002)
* Gluconeogenesis, oxaloacetate => fructose-6P (M00003)
* PRPP biosynthesis, ribose-5P => PRPP (M00005)
* Pantothenate biosynthesis, valine/L-aspartate => pantothenate (M00119)
* Pentose phosphate pathway, non-oxidative phase, fructose-6P => ribose-5P (M00007)
* Citrate cycle (TCA cycle, Krebs cycle) (M00009)
* Coenzyme A biosynthesis, pantothenate => CoA (M00120)
* Heme biosynthesis, plants and bacteria, glutamate => heme (M00121)
* Biotin biosynthesis, pimeloyl-ACP/CoA => biotin (M00123)
* Cytochrome c oxidase, prokaryotes (M00155)
* Glycine cleavage system (M00621)
* Isoleucine biosynthesis, threonine => 2-oxobutanoate => isoleucine (M00570)
* F-type ATPase, prokaryotes and chloroplasts (M00157)
* Fatty acid biosynthesis, initiation (M00082)
* Fatty acid biosynthesis, elongation (M00083)
* Pyruvate oxidation, pyruvate => acetyl-CoA (M00307)
* Phosphatidylethanolamine (PE) biosynthesis, PA => PS => PE (M00093)
* dTDP-L-Rha biosynthesis, Glc-1P => dTDP-L-Rha (M00793)
* Lipoic acid biosynthesis, plants and bacteria, octanoyl-ACP => dihydrolipoyl-E2/H (M00881)
* UDP-L-FucNAc biosynthesis, UDP-GlcNAc => UDP-L-FucNAc (M00923)
* Proline degradation, proline => glutamate (M00970)
* Proline metabolism (M00972)
* UDP-GalNAcA biosynthesis, UDP-GlcNAc => UDP-GalNAcA (M01036)
* Zeaxanthin biosynthesis, lycopene => beta-carotene => zeaxanthin (M01045)
* GDP-Man biosynthesis, Fru-6P => GDP-Man (M01000)
* GDP-6-deoxy-Tal biosynthesis, GDP-Man => GDP-6-deoxy-Tal (M01019)

Related pathways
* Glycolysis / Gluconeogenesis; Citrate cycle (TCA cycle); Pentose phosphate pathway; Pentose and glucuronate interconversions; Fructose and mannose metabolism; Galactose metabolism; Ascorbate and aldarate metabolism; Fatty acid biosynthesis; Fatty acid degradation; Ubiquinone and other terpenoid-quinone biosynthesis; Oxidative phosphorylation; Arginine biosynthesis; Purine metabolism; Pyrimidine metabolism; Alanine, aspartate and glutamate metabolism; Glycine, serine and threonine metabolism; Monobactam biosynthesis; Cysteine and methionine metabolism; Valine, leucine and isoleucine degradation; Valine, leucine and isoleucine biosynthesis; Lysine biosynthesis; Lysine degradation; Arginine and proline metabolism; Histidine metabolism; Tyrosine metabolism; Phenylalanine metabolism; Benzoate degradation; Tryptophan metabolism; Phenylalanine, tyrosine and tryptophan biosynthesis; Novobiocin biosynthesis; beta-Alanine metabolism; Taurine and hypotaurine metabolism; Selenocompound metabolism; Cyanoamino acid metabolism; D-Amino acid metabolism; Glutathione metabolism; Starch and sucrose metabolism; Amino sugar and nucleotide sugar metabolism; Streptomycin biosynthesis; Polyketide sugar unit biosynthesis; Acarbose and validamycin biosynthesis; Lipopolysaccharide biosynthesis; O-Antigen nucleotide sugar biosynthesis; Exopolysaccharide biosynthesis; Peptidoglycan biosynthesis; Teichoic acid biosynthesis; Glycerolipid metabolism; Glycerophospholipid metabolism; alpha-Linolenic acid metabolism; Pyruvate metabolism; Chloroalkane and chloroalkene degradation; Glyoxylate and dicarboxylate metabolism; Propanoate metabolism; Styrene degradation; Butanoate metabolism; C5-Branched dibasic acid metabolism; One carbon pool by folate; Methane metabolism; Carbon fixation by Calvin cycle; Other carbon fixation pathways; Thiamine metabolism; Riboflavin metabolism; Vitamin B6 metabolism; Nicotinate and nicotinamide metabolism; Pantothenate and CoA biosynthesis; Biotin metabolism; Lipoic acid metabolism; Folate biosynthesis; Porphyrin metabolism; Terpenoid backbone biosynthesis; Carotenoid biosynthesis; Pinene, camphor and geraniol degradation; Nitrogen metabolism; Sulfur metabolism; Biosynthesis of unsaturated fatty acids
